Histidine metabolism in Escherichia coli P0302308 1
Subsystem of AGORA2 Escherichia coli P0302308 1, a genome-scale metabolic model of Escherichia coli P0302308 1, version 2.01. It holds 12 reactions and 9 genes.

- ATP + 5-Phospho-alpha-D-ribose 1-diphosphate → Diphosphate + 1-(5-Phosphoribosyl)-ATP in the cytosol. ATP phosphoribosyltransferase (EC 2.4.2.17), encoded by 1116153.3.2899_1.peg. MetaNetX MNXR68424.
- H2O + 1-(5-Phosphoribosyl)-ATP → H+ + Diphosphate + 1-(5-Phosphoribosyl)-AMP in the cytosol. phosphoribosyl-ATP pyrophosphatase (EC 3.6.1.31), encoded by 1116153.3.2906_5_4.peg. MetaNetX MNXR4426.
- H2O + 1-(5-Phosphoribosyl)-AMP → 1-(5-Phosphoribosyl)-5-[(5-phosphoribosylamino)methylideneamino]imidazole-4-carboxamide in the cytosol. phosphoribosyl-AMP cyclohydrolase (EC 3.5.4.19), encoded by 1116153.3.2906_5_4.peg. MetaNetX MNXR4424.
- 1-(5-Phosphoribosyl)-5-[(5-phosphoribosylamino)methylideneamino]imidazole-4-carboxamide ⇌ 5-[(5-phospho-1-deoxyribulos-1-ylamino)methylideneamino]-1-(5-phosphoribosyl)imidazole-4-carboxamide in the cytosol. 1-(5-phosphoribosyl)-5-[(5-phosphoribosylamino)methylideneamino)imidazole-4-carboxamide isomerase (EC 5.3.1.16), encoded by 1116153.3.2904_6.peg. MetaNetX MNXR4439.
- L-glutamine + 5-[(5-phospho-1-deoxyribulos-1-ylamino)methylideneamino]-1-(5-phosphoribosyl)imidazole-4-carboxamide → 5-Amino-1-(5-Phospho-D-ribosyl)imidazole-4-carboxamide + D-erythro-1-(Imidazol-4-yl)glycerol 3-phosphate + L-glutamate + H+ in the cytosol. Imidazole-glycerol-3-phosphate synthase (EC 2.4.2.-), encoded by 1116153.3.2903_7.peg. MetaNetX MNXR31741.
- D-erythro-1-(Imidazol-4-yl)glycerol 3-phosphate → H2O + 3-(Imidazol-4-yl)-2-oxopropyl phosphate in the cytosol. imidazoleglycerol-phosphate dehydratase (EC 4.2.1.19), encoded by 1116153.3.2902_11_8.peg. MetaNetX MNXR3090.
- 2-Oxoglutarate + L-Histidinol phosphate ⇌ L-glutamate + 3-(Imidazol-4-yl)-2-oxopropyl phosphate in the cytosol. Histidinol-phosphate aminotransferase (EC 2.6.1.9), encoded by 1116153.3.2901_9.peg. MetaNetX MNXR31722.
- H2O + L-Histidinol phosphate → L-Histidinol + phosphate in the cytosol. histidinol-phosphatase (EC 3.1.3.15), encoded by 1116153.3.2902_11_8.peg. MetaNetX MNXR2969.
- H2O + L-Histidinol + 2 NAD+ → 3 H+ + L-histidine + 2 NADH in the cytosol. histidinol dehydrogenase (EC 1.1.1.23), encoded by 1116153.3.2900_15.peg. MetaNetX MNXR2968.
- L-Histidinol + NAD+ ⇌ H+ + L-Histidinal + NADH in the cytosol. L-histidinol:NAD+ oxidoreductase, encoded by ECP03023081_RS14610. MetaNetX MNXR58251.
- H2O + L-Histidinal + NAD+ → 2 H+ + L-histidine + NADH in the cytosol. L-histidinal:NAD+ oxidoreductase, encoded by ECP03023081_RS14610. MetaNetX MNXR59227.
- H2O + Indole-3-acetamide → indole-3-acetate + Ammonium in the cytosol. iad[c] amidohydrolase (EC 3.5.1.4), encoded by ECP03023081_RS03945. MetaNetX MNXR81679.